# Aminobenzoate degradation - Leptolyngbya sp. PCC 7376
KEGG pathway lep00627
Organism: Leptolyngbya sp. PCC 7376 (Prokaryotes > Bacteria > Cyanobacteriota > Picosynechococcus)
Derived from the reference map by orthology, which does not show that the pathway is active here.
Class: Metabolism > Xenobiotics biodegradation and metabolism

Reactions
  Benzoyl phosphate => Benzoate. Benzoyl phosphate + H2O <=> Benzoate + Orthophosphate (R01421, EC 3.6.1.7). Catalysed by acylphosphatase: Lepto7376_1497.
  Benzonitrile => Benzoate. Benzonitrile + 2 H2O <=> Benzoate + Ammonia (R05591, EC 3.5.5.1). Catalysed by nitrilase: Lepto7376_1520.
